output (mishakula-group/BioEMMA_article): L-isoleucine biosynthesis IV
Organism: an organism or community that the file does not name
19 reactions and 14 genes.

1. Propanoate:CoA ligase (AMP-forming), EC 6.2.1.17
   ATP + CoA + Propionate => PPi + H+ + AMP + Propionyl-CoA  (cytosol)
   Genes: GJPNBCKF_01759 or GJPNBCKF_03354
   KEGG R00925; MetaNetX MNXR106753

2. L-Leucine:2-oxoglutarate aminotransferase, EC 2.6.1.42
   2-Oxoglutarate + L-Leucine <=> L-Glutamate + 4MOP  (cytosol)
   Genes: GJPNBCKF_03051
   KEGG R01090; MetaNetX MNXR96229

3. L-Valine:2-oxoglutarate aminotransferase, EC 2.6.1.42
   2-Oxoglutarate + L-Valine <=> L-Glutamate + 3-Methyl-2-oxobutanoate  (cytosol)
   Genes: GJPNBCKF_03051
   KEGG R01214; MetaNetX MNXR96230

4. L-Isoleucine:2-oxoglutarate aminotransferase, EC 2.6.1.42
   2-Oxoglutarate + L-Isoleucine <=> L-Glutamate + 3MOP  (cytosol)
   Genes: GJPNBCKF_03051
   KEGG R02199; MetaNetX MNXR96228

5. 2,3-Dihydroxy-3-methylbutanoate hydro-lyase, EC 4.2.1.9
   2,3-Dihydroxy-isovalerate => H2O + 3-Methyl-2-oxobutanoate  (cytosol)
   Genes: GJPNBCKF_00138 or GJPNBCKF_02203 or GJPNBCKF_03052 or GJPNBCKF_04294
   KEGG R01209; MetaNetX MNXR106867

6. ATP:propanoate adenylyltransferase, EC 6.2.1.17
   ATP + Propionate => PPi + Propionyladenylate  (cytosol)
   Genes: GJPNBCKF_01759 or GJPNBCKF_03354
   KEGG R01354; MetaNetX MNXR106947

7. Propionyladenylate:CoA propionyltransferase, EC 6.2.1.17
   CoA + Propionyladenylate => H+ + AMP + Propionyl-CoA  (cytosol)
   Genes: GJPNBCKF_01759 or GJPNBCKF_03354
   KEGG R00926; MetaNetX MNXR106754

8. 2-oxobutanoate:ferredoxin 2-oxidoreductase (CoA-propionylating), EC 1.2.7.1, 1.2.7.2
   CoA + 2-Oxobutyrate + 2 Oxidizedferredoxin => H+ + CO2 + Propionyl-CoA + 2 Reducedferredoxin  (cytosol)

9. (R)-2,3-Dihydroxy-3-methylbutanoate hydro-lyase, EC 4.2.1.9
   (2R)-2,3-dihydroxy-3-methylbutanoate => H2O + 3-Methyl-2-oxobutanoate  (cytosol)
   Genes: GJPNBCKF_00138 or GJPNBCKF_02203 or GJPNBCKF_03052 or GJPNBCKF_04294

10. pyruvate:pyruvate acetaldehydetransferase (decarboxylating), EC 2.2.1.6, 4.1.3.18
   H+ + 2 Pyruvate => CO2 + ALCTT  (cytosol)
   Genes: (GJPNBCKF_00532 or GJPNBCKF_01575 or GJPNBCKF_02109 or GJPNBCKF_03822) and GJPNBCKF_01576
   KEGG R00006; MetaNetX MNXR106335

11. 2-Acetolactate pyruvate-lyase (carboxylating), EC 2.2.1.6, 4.1.3.18
   ALCTT + TPP <=> Pyruvate + 2-Hydroxyethyl-ThPP  (cytosol)
   Genes: (GJPNBCKF_00532 or GJPNBCKF_01575 or GJPNBCKF_02109 or GJPNBCKF_03822) and GJPNBCKF_01576
   KEGG R03050; MetaNetX MNXR107912

12. pyruvate:thiamin diphosphate acetaldehydetransferase (decarboxylating), EC 1.2.4.1
   H+ + Pyruvate + TPP => CO2 + 2-Hydroxyethyl-ThPP  (cytosol)
   Genes: (GJPNBCKF_00532 or GJPNBCKF_01575 or GJPNBCKF_02109 or GJPNBCKF_03822) and GJPNBCKF_01576 and GJPNBCKF_01609
   KEGG R00014; MetaNetX MNXR102428

13. (S)-2-Aceto-2-hydroxybutanoate pyruvate-lyase (carboxylating), EC 2.2.1.6, 4.1.3.18
   2-Hydroxyethyl-ThPP + 2-Oxobutyrate <=> TPP + 2-Aceto-2-hydroxybutanoate  (cytosol)
   Genes: (GJPNBCKF_00532 or GJPNBCKF_01575 or GJPNBCKF_02109 or GJPNBCKF_03822) and GJPNBCKF_01576

14. (S)-2-Acetolactate pyruvate-lyase (carboxylating), EC 2.2.1.6, 4.1.3.18
   TPP + (2S)-2-hydroxy-2-methyl-3-oxobutanoate <=> Pyruvate + 2-Hydroxyethyl-ThPP  (cytosol)
   Genes: (GJPNBCKF_00532 or GJPNBCKF_01575 or GJPNBCKF_02109 or GJPNBCKF_03822) and GJPNBCKF_01576

15. pyruvate:2-oxobutanoate acetaldehydetransferase (decarboxylating), EC 2.2.1.6, 4.1.3.18
   H+ + Pyruvate + 2-Oxobutyrate => CO2 + 2-Aceto-2-hydroxybutanoate  (cytosol)
   Genes: (GJPNBCKF_00532 or GJPNBCKF_01575 or GJPNBCKF_02109 or GJPNBCKF_03822) and GJPNBCKF_01576

16. ketol-acid reductoisomerase (2-Acetolactate), EC 1.1.1.86, 1.1.1.89
   H+ + NADPH + 2-Aceto-2-hydroxybutanoate <=> NADP + 2,3-Dihydroxy-3-methylvalerate  (cytosol)
   Genes: GJPNBCKF_03055

17. (R)-2,3-Dihydroxy-3-methylpentanoate hydro-lyase, EC 4.2.1.9
   2,3-Dihydroxy-3-methylvalerate => H2O + 3MOP  (cytosol)
   Genes: GJPNBCKF_00138 or GJPNBCKF_02203 or GJPNBCKF_03052 or GJPNBCKF_04294

18. dihydroxy-acid dehydratase (2,3-dihydroxy-3-methylpentanoate), EC 4.2.1.9
   2,3-Dihydroxy-3-methylvalerate => H2O + (R)-2-Oxo-3-methylpentanoate  (cytosol)
   Genes: GJPNBCKF_00138 or GJPNBCKF_02203 or GJPNBCKF_03052 or GJPNBCKF_04294

19. pyruvate:pyruvate acetaldehydetransferase (decarboxylating), EC 2.2.1.6, 4.1.3.18
   H+ + 2 Pyruvate => CO2 + (2S)-2-hydroxy-2-methyl-3-oxobutanoate  (cytosol)
   Genes: (GJPNBCKF_00532 or GJPNBCKF_01575 or GJPNBCKF_02109 or GJPNBCKF_03822) and GJPNBCKF_01576

Genes: GJPNBCKF_00532, GJPNBCKF_01575, GJPNBCKF_02109, GJPNBCKF_03822, GJPNBCKF_01576, GJPNBCKF_01609, GJPNBCKF_01759, GJPNBCKF_03354, GJPNBCKF_03051, GJPNBCKF_00138, GJPNBCKF_02203, GJPNBCKF_03052, GJPNBCKF_04294, GJPNBCKF_03055